One subsystem of Lactococcus_lactis_subsp._lactis_Il1403_SEED_model (yw595/SEED), a genome-scale metabolic model of Lactococcus lactis subsp. lactis Il1403: 5 reactions and 4 genes.
The model file names no subsystems; reactions are grouped by the subsystem or pathway that their identifiers have in BiGG, VMH, KEGG or MetaCyc, so a group may be only a fragment of its pathway.

1. L-Tyrosine:2-oxoglutarate aminotransferase, EC 2.6.1.1, 2.6.1.9
   2-Oxoglutarate + L-Tyrosine ⇌ L-Glutamate + p-hydroxyphenylpyruvate  (cytosol)
   Genes: peg.62

2. 4-hydroxyphenyllactate:NAD+ oxidoreductase, EC 1.1.1.222
   NAD + HPL ⇌ NADH + H+ + p-hydroxyphenylpyruvate  (cytosol)
   Genes: unknown gene

3. O-succinylbenzoate-CoA synthase, EC 4.2.1.-
   SHCHC → H2O + Succinylbenzoate  (cytosol)
   Genes: peg.746

4. O-Succinylbenzoate:CoA ligase (AMP-forming), EC 6.2.1.26
   ATP + CoA + H+ + Succinylbenzoate → PPi + AMP + Succinylbenzoyl-CoA  (cytosol)
   Genes: peg.747

5. Chorismate hydroxymutase, EC 5.4.4.2
   Chorismate ⇌ Isochorismate  (cytosol)
   Genes: peg.751

Subsystem: Ubiquinone and other terpenoid-quinone biosynthesis